Lactobacillus plantarum strain P26 (Tjmoutinho/Lactobacillus): Taurine and hypotaurine metabolism
Organism: Lactiplantibacillus plantarum
3 reactions and 6 genes.
The model file names no subsystems; reactions are grouped by the subsystem or pathway that their identifiers have in BiGG, VMH, KEGG or MetaCyc, so a group may be only a fragment of its pathway.

1. ATP:acetate phosphotransferase, EC 2.7.2.1, 2.7.2.15
   ATP + Acetate ⇌ ADP + Acetylphosphate  (cytosol)
   Genes: 1590_._330_._peg_._1924 or 1590_._330_._peg_._2407 or 1590_._330_._peg_._663

2. acetyl-CoA:phosphate acetyltransferase, EC 2.3.1.8
   Phosphate + Acetyl-CoA ⇌ CoA + Acetylphosphate  (cytosol)
   Genes: 1590_._330_._peg_._1772

3. L-arginine:taurine amidinotransferase, EC 2.1.4.1
   L-Arginine + Taurine ⇌ Ornithine + Taurocyamine  (cytosol)
   Genes: 1590_._330_._peg_._1055 or 1590_._330_._peg_._1633